PlantCoreMetabolism v1.3.0 (Toepfer-Lab/Metabolic_Plasticity_C4): inosine-5'-phosphatebiosynthesisI
Organism: an organism or community that the file does not name
4 reactions.

reaction | equation | compartment | EC | gene rule | PMID
SAICARSYN_RXN_p: SAICARSYN-RXN:Phosphoribosylaminoimidazole-succinocarboxamide synthetase | L-ASPARTATE + PHOSPHORIBOSYL-CARBOXY-AMINOIMIDAZOLE + ATP -> 1.02 H+ + Pi + P-RIBOSYL-4-SUCCCARB-AMINOIMIDAZOLE + ADP | plastid | 6.3.2.6 | - | -
AICARSYN_RXN_p: AICARSYN-RXN:Adenylosuccinate lyase | P-RIBOSYL-4-SUCCCARB-AMINOIMIDAZOLE -> Fumarate + AICAR | plastid | 4.3.2.2 | - | -
AICARTRANSFORM_RXN_p: AICARTRANSFORM-RXN:Phosphoribosylaminoimidazolecarboxamide formyltransferase | AICAR + 10-FORMYL-THF -> Tetrahydrofolate + PHOSPHORIBOSYL-FORMAMIDO-CARBOXAMIDE | plastid | 2.1.2.3 | - | -
IMPCYCLOHYDROLASE_RXN_p: IMPCYCLOHYDROLASE-RXN:NIL | PHOSPHORIBOSYL-FORMAMIDO-CARBOXAMIDE -> H2O + IMP | plastid | 3.5.4.10 | - | -